blankName (saracardoso/Metabolic_Models): O-glycan metabolism
Organism: Homo sapiens
19 reactions and 33 genes.

reaction | equation | compartment | EC | gene rule | PMID
MAR07197 | [protein] + serine → [protein]-L-serine + H2O | cytosol | - | - | - Closed in the default model.
MAR07436 | [protein]-L-serine + UDP-N-acetyl-D-galactosamine → H+ + Tn-antigen + UDP | Golgi apparatus | 2.4.1.41 | GALNT16 or GALNTL5 or GALNT7 or GALNT18 or GALNT3 or GALNT12 or GALNT8 or GALNT15 or GALNT5 or GALNT6 or GALNT1 or GALNT2 or GALNT13 or GALNT14 or GALNT10 or GALNTL6 or GALNT11 or GALNT9 or GALNT17 or GALNT4 or POC1B-GALNT4 | -
MAR07174 | Tn-antigen + UDP-N-acetylglucosamine → core 3 + H+ + UDP | Golgi apparatus | 2.4.1.147 | B3GNT6 | -
MAR07175 | core 3 + UDP-N-acetylglucosamine → core 4 + H+ + UDP | Golgi apparatus | 2.4.1.148 | GCNT3 or B3GNT6 | -
MAR07180 | Tn-antigen + UDP-N-acetylglucosamine → G00031 + H+ + UDP | Golgi apparatus | 2.4.1.102 | GCNT3 or GCNT4 or GCNT1 | -
MAR07181 | G00031 + UDP-galactose → G00032 + H+ + UDP | Golgi apparatus | 2.4.1.- | B4GALT5 | -
MAR07183 | CMP-N-acetylneuraminate + Tn-antigen → CMP + H+ + sialyl-Tn antigen | Golgi apparatus | 2.4.99.3 | ST6GALNAC1 | -
MAR07438 | Tn-antigen + UDP-galactose → H+ + T-antigen + UDP | Golgi apparatus | 2.4.1.122 | C1GALT1 or C1GALT1C1 | -
MAR07171 | CMP-N-acetylneuraminate + T-antigen → CMP + H+ + sialyl-T antigen | Golgi apparatus | 2.4.99.4 | ST3GAL1 or ST3GAL4 or ST3GAL2 | -
MAR07172 | CMP-N-acetylneuraminate + sialyl-T antigen → CMP + disialyl-T antigen + H+ | Golgi apparatus | 2.4.99.3 | ST6GALNAC1 | -
MAR07440 | T-antigen + UDP-N-acetylglucosamine → core 2 + H+ + UDP | Golgi apparatus | 2.4.1.102 | GCNT3 or GCNT4 or GCNT1 | -
MAR08255 | core 2 + UDP-N-acetylglucosamine → glcnac-alpha-1,4-core 2 + H+ + UDP | Golgi apparatus | 2.4.1.- | A4GNT | - Closed in the default model.
MAR08254 | T-antigen + UDP-N-acetylglucosamine → glcnac-alpha-1,4-core 1 + H+ + UDP | Golgi apparatus | 2.4.1.- | A4GNT | - Closed in the default model.
MAR08256 | Tn-antigen + UDP-N-acetyl-D-galactosamine → core 5 + H+ + UDP | Golgi apparatus | - | - | - Closed in the default model.
MAR08257 | Tn-antigen + UDP-N-acetylglucosamine → core 6 + H+ + UDP | Golgi apparatus | - | GCNT1 | -
MAR08258 | core 6 + UDP-galactose → F1alpha + H+ + UDP | Golgi apparatus | - | - | -
MAR08260 | Tn-antigen + UDP-N-acetyl-D-galactosamine → core 7 + H+ + UDP | Golgi apparatus | - | - | - Closed in the default model.
MAR08261 | Tn-antigen + UDP-galactose → core 8 + H+ + UDP | Golgi apparatus | - | - | - Closed in the default model.
MAR01353: Galnac Transferase, Golgi Apparatus | UDP-N-acetyl-D-galactosamine + Protein-Linked Serine Or Threonine Residue (O-Glycosylation Site) → H+ + Tn-antigen + UDP | Golgi apparatus | 2.4.1.41 | GALNT7 or GALNT3 or GALNT12 or GALNT8 or GALNT15 or GALNT5 or GALNT6 or GALNT1 or GALNT2 or GALNT13 or GALNT14 or GALNT10 or GALNT11 or GALNT9 or GALNT4 | 10767557, 12417297, 12507512, 12634319, 15147861, 9765313

Genes: ST3GAL1, ST3GAL4, ST3GAL2, ST6GALNAC1, B3GNT6, GCNT3, GCNT4, GCNT1, B4GALT5, GALNT16, GALNTL5, GALNT7, GALNT18, GALNT3, GALNT12, GALNT8, GALNT15, GALNT5, GALNT6, GALNT1, GALNT2, GALNT13, GALNT14, GALNT10, GALNTL6, GALNT11, GALNT9, GALNT17, GALNT4, POC1B-GALNT4, C1GALT1, C1GALT1C1, A4GNT